One subsystem of SRR9220211.asm1 (Gibbons-Lab/2021_microbiome_course_data), a genome-scale metabolic model of an organism or community that the file does not name: 26 reactions and 41 genes.
The model file names no subsystems; reactions are grouped by the subsystem or pathway that their identifiers have in BiGG, VMH, KEGG or MetaCyc, so a group may be only a fragment of its pathway.

1. 6-phospho-beta-glucosidase, EC 3.2.1.86
   H2O + Salicin 6-phosphate ⇌ 2-(Hydroxymethyl)phenol + D-Glucose 6-phosphate  (cytosol)
   Genes: k141_53_15

2. Glucose-6-phosphate phosphatase, EC 3.1.3.58, 3.1.3.9
   D-Glucose 6-phosphate + H2O → D-Glucose + Phosphate  (cytosol)
   Genes: k141_237_47 or k141_854_72

3. Aldose 1-epimerase (glucose)
   D-Glucose (glc__bD_c) ⇌ D-Glucose (glc__D_c)  (cytosol)
   Genes: k141_93_7

4. GalMr_2
   Alpha D-glucose ⇌ D-Glucose  (cytosol)
   Genes: k141_207_42

5. Hexokinase (D-glucose:ATP), EC 2.7.1.1, 2.7.1.2
   ATP + D-Glucose → ADP + D-Glucose 6-phosphate + H+  (cytosol)
   Genes: k141_441_2 or k141_728_6

6. Glucose-6-phosphate isomerase, EC 5.3.1.9
   D-Glucose 6-phosphate ⇌ D-Fructose 6-phosphate  (cytosol)
   Genes: k141_574_1

7. Glucose 6 phosphate isomerase, EC 5.3.1.9
   Beta D glucose 6 phosphate ⇌ D-Fructose 6-phosphate  (cytosol)
   Genes: k141_574_1

8. Phosphofructokinase, EC 2.7.1.11
   ATP + D-Fructose 6-phosphate → ADP + D-Fructose 1,6-bisphosphate + H+  (cytosol)
   Genes: k141_68_2

9. Fructose-bisphosphate aldolase, EC 4.1.2.13
   D-Fructose 1,6-bisphosphate ⇌ Dihydroxyacetone phosphate + Glyceraldehyde 3-phosphate  (cytosol)
   Genes: k141_212_10 or k141_41_6 or k141_852_1

10. Triose-phosphate isomerase, EC 5.3.1.1
   Dihydroxyacetone phosphate ⇌ Glyceraldehyde 3-phosphate  (cytosol)
   Genes: k141_320_11 or k141_320_12

11. Glyceraldehyde-3-phosphate dehydrogenase, EC 1.2.1.12, 1.2.1.59
   Glyceraldehyde 3-phosphate + Nicotinamide adenine dinucleotide + Phosphate ⇌ 3-Phospho-D-glyceroyl phosphate + H+ + Nicotinamide adenine dinucleotide - reduced  (cytosol)
   Genes: k141_111_64 or k141_320_13

12. Glyceraldehyde-3-phosphate dehydrogenase (NAD(P)+) (phosphorylating), EC 1.2.1.13, 1.2.1.59
   3-Phospho-D-glyceroyl phosphate + H+ + Nicotinamide adenine dinucleotide phosphate - reduced → Glyceraldehyde 3-phosphate + Nicotinamide adenine dinucleotide phosphate + Phosphate  (cytosol)
   Genes: k141_320_13

13. Phosphoglycerate kinase, EC 2.7.2.3
   3-Phospho-D-glycerate + ATP ⇌ 3-Phospho-D-glyceroyl phosphate + ADP  (cytosol)
   Genes: k141_320_12

14. Fructose-bisphosphatase, EC 3.1.3.11
   D-Fructose 1,6-bisphosphate + H2O → D-Fructose 6-phosphate + Phosphate  (cytosol)
   Genes: k141_320_30 or k141_320_44 or k141_856_25

15. Glucose-6-phosphateisomerase,glycosome
   Alpha-D-glucose 6 phosphate ⇌ D-Fructose 6-phosphate  (cytosol)
   Genes: k141_574_1

16. Alcohol dehydrogenase (ethanol, NADP), EC 1.1.1.1, 1.1.1.184, 1.1.1.2, 1.1.1.21, 1.1.1.71
   Ethanol + Nicotinamide adenine dinucleotide phosphate ⇌ Acetaldehyde + H+ + Nicotinamide adenine dinucleotide phosphate - reduced  (cytosol)
   Genes: k141_207_117 or k141_270_25 or k141_78_18

17. Enolase, EC 4.2.1.11
   D-Glycerate 2-phosphate ⇌ H2O + Phosphoenolpyruvate  (cytosol)
   Genes: k141_320_10

18. Pyruvate kinase, EC 2.7.1.40
   ADP + H+ + Phosphoenolpyruvate → ATP + Pyruvate  (cytosol)
   Genes: k141_555_42 or k141_68_1

19. L-lactate dehydrogenase, EC 1.1.1.27
   L-Lactate + Nicotinamide adenine dinucleotide ⇌ H+ + Nicotinamide adenine dinucleotide - reduced + Pyruvate  (cytosol)
   Genes: k141_435_13 or k141_677_24 or k141_854_50 or (k141_435_13 and k141_677_24)

20. Pyruvate dehydrogenase, EC 1.2.1.51, 1.2.4.1, 1.8.1.4, 2.3.1.12
   Coenzyme A + Nicotinamide adenine dinucleotide + Pyruvate → Acetyl-CoA + CO2 + Nicotinamide adenine dinucleotide - reduced  (cytosol)
   Genes: k141_856_19 or k141_856_21 or (k141_856_20 and k141_856_21) or (k141_856_21 and k141_856_22) or (k141_856_19 and k141_856_20 and k141_856_22) or (k141_856_20 and k141_856_21 and k141_856_22) or (k141_856_19 and k141_856_20 and k141_856_21 and k141_856_22)

21. Pyruvate-ferredoxin oxidoreductase, EC 1.2.7.1, 1.2.7.11
   Coenzyme A + 2 Oxidized ferredoxin + Pyruvate → Acetyl-CoA + CO2 + 2 Reduced ferredoxin + H+  (cytosol)
   Genes: k141_231_27

22. Glucose-1-phosphatase, EC 3.1.3.10
   D-Glucose 1-phosphate + H2O → D-Glucose + Phosphate  (cytosol)
   Genes: k141_320_30

23. Glycine-cleavage complex, EC 1.8.1.4
   Dihydrolipolprotein H2S2X + Nicotinamide adenine dinucleotide → H+ + Lipoylprotein S2X + Nicotinamide adenine dinucleotide - reduced  (cytosol)
   Genes: k141_856_22 or (k141_207_16 and k141_856_22) or (k141_43_58 and k141_856_22)

24. Glucose-1-phosphate adenylyltransferase, EC 2.7.7.27
   ATP + D-Glucose 1-phosphate + H+ → ADPglucose + Diphosphate  (cytosol)
   Genes: k141_728_35

25. Phosphoglucomutase, EC 5.4.2.2, 5.4.2.5
   D-Glucose 1-phosphate ⇌ Alpha-D-glucose 6 phosphate  (cytosol)
   Genes: k141_728_60 or k141_93_24

26. Phosphoglycerate mutase, EC 5.4.2.1, 5.4.2.11, 5.4.2.12
   D-Glycerate 2-phosphate ⇌ 3-Phospho-D-glycerate  (cytosol)
   Genes: k141_468_6 or k141_852_13 or k141_856_50

Subsystem: Glycolysis / Gluconeogenesis